# De Novo Triacylglycerol Biosynthesis TG(20:3(5Z,8Z,11Z)/22:6(4Z,7Z,10Z,13Z,16Z,19Z)/24:0) (SMP0076691, PW077707)

Organism: Bos taurus
Category: Metabolic

## Description
A triglyceride (TG, triacylglycerol, TAG, or triacylglyceride) is an ester derived from glycerol and three fatty acids. Triglycerides are the main constituents of body fat in humans and other animals, as well as vegetable fat. They are also present in the blood to enable the bidirectional transference of adipose fat and blood glucose from the liver, and are a major component of human skin oils (Wikipedia). De novo biosynthesis of triglycerides is also known as the phosphatidic acid pathway, and it is mainly associated with the liver and adipose tissue. All membrane-localized enzymes are coloured dark green in the image. First, dihydroxyacetone phosphate (or glycerone phosphate) from glycolysis is used by the cytosolic enzyme glycerol-3-phosphate dehydrogenase [NAD(+)] to synthesize sn-glycerol 3-phosphate. Second, the mitochondrial outer membrane enzyme glycerol-3-phosphate acyltransferase esterifies an acyl-group to the sn-1 position of sn-glycerol 3-phosphate to form 1-acyl-sn-glycerol 3-phosphate (lysophosphatidic acid or LPA). The next three steps are localized to the endoplasmic reticulum membrane. The enzyme 1-acyl-sn-glycerol-3-phosphate acyltransferase converts LPA into phosphatidic acid (1,2-diacyl-sn-glycerol 3-phosphate) by esterifying an acyl-group to the sn-2 position of the glycerol backbone. Next, magnesium-dependent phosphatidate phosphatase catalyzes the conversion of phosphatidic acid into diacylglycerol. Last, the enzyme diacylglycerol O-acyltransferase synthesizes triacylglycerol from diacylglycerol and a fatty acyl-CoA.

## Steps
1. NADH + Dihydroxyacetone phosphate + Hydrogen Ion => NAD + Glycerol 3-phosphate; catalysed by Glycerol-3-phosphate dehydrogenase [NAD(+)], cytoplasmic (GPD1)
2. Meadoyl-CoA + Glycerol 3-phosphate => Coenzyme A + LPA(20:3(5Z,8Z,11Z)/0:0); catalysed by Dihydroxyacetone phosphate acyltransferase (GNPAT)
3. Transport: LPA(20:3(5Z,8Z,11Z)/0:0) [Mitochondrial Outer Membrane] => LPA(20:3(5Z,8Z,11Z)/0:0) [Endoplasmic Reticulum Membrane]
4. Docosahexaenoyl-CoA + LPA(20:3(5Z,8Z,11Z)/0:0) => Coenzyme A + PA(20:3(5Z,8Z,11Z)/22:6(4Z,7Z,10Z,13Z,16Z,19Z)); catalysed by 1-acyl-sn-glycerol-3-phosphate acyltransferase alpha (AGPAT1)
5. PA(20:3(5Z,8Z,11Z)/22:6(4Z,7Z,10Z,13Z,16Z,19Z)) + Water => DG(20:3(5Z,8Z,11Z)/22:6(4Z,7Z,10Z,13Z,16Z,19Z)/0:0) + Phosphate; catalysed by Lipin 1 (LPIN1)
6. DG(20:3(5Z,8Z,11Z)/22:6(4Z,7Z,10Z,13Z,16Z,19Z)/0:0) + Tetracosanoyl-CoA => Coenzyme A + TG(20:3(5Z,8Z,11Z)/22:6(4Z,7Z,10Z,13Z,16Z,19Z)/24:0); catalysed by Diacylglycerol O-acyltransferase 1 (DGAT1)

## Linked pathways
Glycolysis via Dihydroxyacetone phosphate

## Proteins
Glycerol-3-phosphate dehydrogenase [NAD(+)], cytoplasmic (GPD1, Q5EA88); Dihydroxyacetone phosphate acyltransferase (GNPAT, A4IF87); Lipin 1 (LPIN1, E1BPE8); Diacylglycerol O-acyltransferase 1 (DGAT1, Q8MK44); 1-acyl-sn-glycerol-3-phosphate acyltransferase alpha (AGPAT1, Q95JH2)

## Metabolites
Coenzyme A; DG(20:3(5Z,8Z,11Z)/22:6(4Z,7Z,10Z,13Z,16Z,19Z)/0:0); Dihydroxyacetone phosphate; Docosahexaenoyl-CoA; Glycerol 3-phosphate; Hydrogen Ion; LPA(20:3(5Z,8Z,11Z)/0:0); Meadoyl-CoA; NAD; NADH; PA(20:3(5Z,8Z,11Z)/22:6(4Z,7Z,10Z,13Z,16Z,19Z)); Phosphate; TG(20:3(5Z,8Z,11Z)/22:6(4Z,7Z,10Z,13Z,16Z,19Z)/24:0); Tetracosanoyl-CoA; Water